Cysteine metabolism in an organism or community that the file does not name
Subsystem of iMK_draft06 (jdtibochab/sensitivityAnalysis), a genome-scale metabolic model of an organism or community that the file does not name. It holds 6 reactions and 5 genes.
The model file names no subsystems; reactions are grouped by the subsystem or pathway that their identifiers have in BiGG, VMH, KEGG or MetaCyc, so a group may be only a fragment of its pathway.

- 2-Oxoglutarate + L-Cysteate ⇌ L-Glutamate + 3-Sulfopyruvate in the chloroplast. Aspartate aminotransferase, cysteate forming (EC 2.6.1.1), encoded by CylT002630-RA or CylT007437-RA or CylT008845-RA or CylT013188-RA or CylT013982-RA.
- L-Glutamate + Mercaptopyruvate → 2-Oxoglutarate + L-Cysteine in the chloroplast. Aspartate aminotransferase, cysteine forming, mitochondria (EC 2.6.1.1, 2.6.1.3), encoded by CylT002630-RA or CylT007437-RA or CylT008845-RA or CylT013188-RA or CylT013982-RA.
- 2-Oxoglutarate + 3-Sulfino-L-alanine → L-Glutamate + 3-Sulfinopyruvate in the chloroplast. Aspartate aminotransferase, glutamate forming (EC 2.6.1.1), encoded by CylT002630-RA or CylT007437-RA or CylT008845-RA or CylT013188-RA or CylT013982-RA.
- 2-Oxoglutarate + 3-Sulfino-L-alanine → L-Glutamate + 3-Sulfinopyruvate in the mitochondria. Aspartate aminotransferase, glutamate forming, mitochondria (EC 2.6.1.1), encoded by CylT002630-RA or CylT007437-RA or CylT008845-RA or CylT013188-RA or CylT013982-RA.
- L-Glutamate + Mercaptopyruvate → 2-Oxoglutarate + L-Cysteine in the mitochondria. Aspartate aminotransferase, cysteine forming (EC 2.6.1.1, 2.6.1.3), encoded by CylT002630-RA or CylT007437-RA or CylT008845-RA or CylT013188-RA or CylT013982-RA.
- 2-Oxoglutarate + L-Cysteate ⇌ L-Glutamate + 3-Sulfopyruvate in the mitochondria. Aspartate aminotransferase, cysteate forming, mitochondria (EC 2.6.1.1), encoded by CylT002630-RA or CylT007437-RA or CylT008845-RA or CylT013188-RA or CylT013982-RA.

Genes: CylT002630-RA, CylT007437-RA, CylT008845-RA, CylT013188-RA, CylT013982-RA